Pyruvate metabolism in Escherichia coli S88
Subsystem of AGORA2 Escherichia coli S88, a genome-scale metabolic model of Escherichia coli S88, version 2.01. It holds 24 reactions and 45 genes.

1. acetaldehyde dehydrogenase (acetylating) (ACALD), EC 1.2.1.10
   Acetaldehyde + Coenzyme A + Nicotinamide adenine dinucleotide <-> Acetyl-CoA + proton + Nicotinamide adenine dinucleotide - reduced  (cytosol)
   Genes: ECS88_RS14610 or ECS88_RS07730
   MetaNetX MNXR353

2. Acetyl-CoA:carbon-dioxide ligase (ADP-forming) (ACCOACL), EC 6.4.1.2
   Acetyl-CoA + Carboxybiotin-carboxyl-carrier protein -> Holocarboxylase (biotin covalent bound to Lys residue of apoC) + Malonyl-CoA  (cytosol)
   Genes: ECS88_RS01855 and ECS88_RS13730
   MetaNetX MNXR48676

3. Pyruvate-flavodoxin oxidoreductase (EC 1.2.7.-) (POR4), EC 1.2.7.1
   Acetyl-CoA + Carbon dioxide + Reduced ferredoxin <-> Coenzyme A + Oxidized ferredoxin + proton + Pyruvate  (cytosol)
   Genes: ECS88_RS08670
   MetaNetX MNXR84837

4. D-Lactate Dehydrogenase (LDH_D), EC 1.1.1.28
   D-lactate + Nicotinamide adenine dinucleotide <-> proton + Nicotinamide adenine dinucleotide - reduced + Pyruvate  (cytosol)
   Genes: ECS88_RS08685 or ECS88_RS12765
   Rhea 16372; KEGG R00704; MetaNetX MNXR101037

5. pyruvate formate lyase (PFL), EC 2.3.1.54
   Coenzyme A + Pyruvate -> Acetyl-CoA + Formate  (cytosol)
   Genes: (ECS88_RS05730 or ECS88_RS23595 or ECS88_RS05290 or ECS88_RS18990 or ECS88_RS24965) or (ECS88_RS05725 or ECS88_RS24960 or ECS88_RS05295 or ECS88_RS23600)
   MetaNetX MNXR4175

6. phosphotransacetylase (PTAr), EC 2.3.1.8
   Acetyl-CoA + hydrogenphosphate <-> Acetyl phosphate + Coenzyme A  (cytosol)
   Genes: ECS88_RS13635
   MetaNetX MNXR4502

7. acetate kinase (ACKr), EC 2.7.2.1
   Acetate + ATP <-> Acetyl phosphate + ADP  (cytosol)
   Genes: ECS88_RS13630 or ECS88_RS24995 or ECS88_RS18995
   MetaNetX MNXR390

8. acylphosphatase (2) (ACYP_2), EC 3.6.1.7
   Acetyl phosphate + Water -> Acetate + proton + hydrogenphosphate  (cytosol)
   Genes: ECS88_RS06030
   MetaNetX MNXR461

9. Formate-hydrogen lyase (FHL), EC 1.2.1.2, 1.12.1.2
   Formate + proton -> Carbon dioxide + Hydrogen  (cytosol)
   MetaNetX MNXR68996

10. pyruvate oxidase (POX), EC 1.2.2.2
   Water + Pyruvate + Ubiquinone-8 -> Acetate + Carbon dioxide + Ubiquinol-8  (cytosol)
   Genes: ECS88_RS05535
   MetaNetX MNXR55841

11. 2-Oxogluterate synthase (AKGS), EC 1.2.4.2, 1.8.1.4, 2.3.1.61
   Carbon dioxide + Nicotinamide adenine dinucleotide - reduced + Succinyl-CoA -> 2-Oxoglutarate + Coenzyme A + Nicotinamide adenine dinucleotide  (cytosol)
   Genes: (ECS88_RS24245 or ECS88_RS04780) or ECS88_RS24255 or (ECS88_RS04785 or ECS88_RS24250)
   MetaNetX MNXR595

12. alcohol dehydrogenase (glycerol) (ALCD19), EC 1.1.1.1
   D-Glyceraldehyde + proton + Nicotinamide adenine dinucleotide - reduced <-> Glycerol + Nicotinamide adenine dinucleotide  (cytosol)
   Genes: ECS88_RS07730 or ECS88_RS23205 or ECS88_RS21595 or ECS88_RS02615 or ECS88_RS04570 or ECS88_RS25875 or ECS88_RS09080
   MetaNetX MNXR68334

13. Lactaldehyde Dehydrogenase (LCADi), EC 1.2.1.22
   Water + (S)-lactaldehyde + Nicotinamide adenine dinucleotide -> 2 proton + L-lactate + Nicotinamide adenine dinucleotide - reduced  (cytosol)
   Genes: ECS88_RS21585 or ECS88_RS25025 or ECS88_RS08750
   Rhea 14280; KEGG R01446; MetaNetX MNXR101018

14. L-Lactate dehydrogenase, irreversible (L_LACD)
   2 Ferricytochrome c + L-lactate -> 2 Ferrocytochrome C + 2 proton + Pyruvate  (cytosol)
   Genes: ECS88_RS21675

15. L-Lactate dehydrogenase (ubiquinone) (L_LACD2), EC 1.1.2.3
   L-lactate + Ubiquinone-8 -> Pyruvate + Ubiquinol-8  (cytosol)
   Genes: ECS88_RS21675
   MetaNetX MNXR55668

16. L-Lactate dehydrogenase (menaquinone) (L_LACD3), EC 1.1.2.3
   L-lactate + Menaquinone 8 -> Menaquinol 8 + Pyruvate  (cytosol)
   Genes: ECS88_RS21675
   MetaNetX MNXR69304

17. Malic Enzyme (NADP) (ME2), EC 1.1.1.40
   L-malate + Nicotinamide adenine dinucleotide phosphate -> Carbon dioxide + Nicotinamide adenine dinucleotide phosphate - reduced + Pyruvate  (cytosol)
   Genes: ECS88_RS14655
   Rhea 18256; KEGG R00216; MetaNetX MNXR101443

18. phosphoenolpyruvate carboxylase, reversible (PPCr), EC 4.1.1.31
   proton + Oxaloacetate + hydrogenphosphate <-> Carbon dioxide + Water + Phosphoenolpyruvate  (cytosol)
   Genes: ECS88_RS23620
   MetaNetX MNXR4381

19. Dihydroxyacetone phosphotransferase (DHAPT), EC 2.7.1.121
   glycerone + Phosphoenolpyruvate -> Dihydroxyacetone phosphate + Pyruvate  (cytosol)
   Genes: ECS88_RS07505 or ECS88_RS07505 or ECS88_RS07505 or ECS88_RS07510 or ECS88_RS07505 or ECS88_RS07515
   MetaNetX MNXR1539

20. Methylglyoxal Synthase (MGSA), EC 4.2.3.3
   Dihydroxyacetone phosphate -> methylglyoxal + hydrogenphosphate  (cytosol)
   Genes: ECS88_RS06005
   Rhea 17940; KEGG R01016; MetaNetX MNXR101551

21. Lactoylglutathione Lyase (LGTHL), EC 4.4.1.5
   Reduced glutathione + methylglyoxal -> (R)-S-lactoylglutathionate(1-)  (cytosol)
   Genes: ECS88_RS09790
   Rhea 19072; KEGG R02530; MetaNetX MNXR100355

22. Hydroxyacylglutathione Hydrolase (GLYOX), EC 3.1.2.6
   Water + (R)-S-lactoylglutathionate(1-) -> Reduced glutathione + proton + D-lactate  (cytosol)
   Genes: ECS88_RS01995
   Rhea 25248; KEGG R01736; MetaNetX MNXR100353

23. D-Lactate dehydrogenase irreversible (D_LACD), EC 1.1.2.4, 1.1.2.5
   2 Ferricytochrome c + D-lactate -> 2 Ferrocytochrome C + 2 proton + Pyruvate  (cytosol)
   Genes: ECS88_RS08685 or ECS88_RS12765
   MetaNetX MNXR68632

24. D-lactate dehydrogenase (LDH_D2), EC 1.1.2.4
   D-lactate + Ubiquinone-8 -> Pyruvate + Ubiquinol-8  (cytosol)
   Genes: ECS88_RS08685 or ECS88_RS12765
   MetaNetX MNXR69308